Path2Models BMID000000142415: Purine metabolism
Organism: Brachyspira pilosicoli B2904
69 reactions and 47 genes.
The model assigns no subsystems; reactions are grouped by the KEGG pathway of their KEGG reaction, so a group may be only a fragment of its pathway. Arrows are two-way because the pipeline did not curate directions.

- pyruvate + ATP <=> H(+) + ADP + phosphoenolpyruvate in the intracellular. ATP:pyruvate 2-O-phosphotransferase (EC 2.7.1.40), encoded by B2904_orf837.
- H(+) + pyruvate + GTP <=> H(+) + GDP(2-) + phosphoenolpyruvate in the intracellular. GTP:pyruvate 2-O-phosphotransferase (EC 2.7.1.40), encoded by B2904_orf837.
- thioredoxin + GDP(2-) <=> thioredoxin disulfide + H2O + dGDP in the intracellular. 2'-Deoxyguanosine 5'-diphosphate:oxidized-thioredoxin 2'-oxidoreductase (EC 1.17.4.1), encoded by B2904_orf872 or B2904_orf874.
- dGDP + ADP <=> ATP + dGMP(2-) in the intracellular. ATP:dGMP phosphotransferase (EC 2.7.4.12, 2.7.4.8), encoded by B2904_orf1210.
- H2O + dGTP(3-) <=> H(+) + diphosphate(3-) + dGMP(2-) in the intracellular. 2'-Deoxyguanosine 5'-triphosphate diphosphohydrolase (EC 3.5.4.25, 3.6.1.-, 3.6.1.19, 3.6.1.23, 3.6.1.55, 3.6.1.56), encoded by B2904_orf1269.
- H2O + L-glutamine zwitterion + 5-phosphoribosyl diphosphate <=> diphosphate(3-) + 5-phosphonato-D-ribosylaminium(1-) + L-glutamate in the intracellular. 5-phosphoribosylamine:diphosphate phospho-alpha-D-ribosyltransferase (glutamate-amidating) (EC 2.4.2.14), encoded by B2904_orf67.
- H2O + 5'-xanthylate(2-) + ATP + L-glutamine zwitterion <=> 2 H(+) + diphosphate(3-) + GMP(3-) + AMP + L-glutamate in the intracellular. Xanthosine-5'-phosphate:L-glutamine amido-ligase (AMP-forming) (EC 6.3.4.1, 6.3.5.2), encoded by B2904_orf1151.
- H2O + ATP + L-glutamine zwitterion + N(2)-formyl-N(1)-(5-phospho-D-ribosyl)glycinamide(2-) <=> H(+) + 2-(Formamido)-N1-(5-prime-phosphoribosyl)acetamidine + ADP + L-glutamate + phosphate in the intracellular. 5'-Phosphoribosylformylglycinamide:L-glutamine amido-ligase (ADP-forming) (EC 6.3.5.3), encoded by B2904_orf188.
- H(+) + ATP + 2-(Formamido)-N1-(5-prime-phosphoribosyl)acetamidine <=> H(+) + 5-amino-1-(5-phosphonato-D-ribosyl)imidazol-3-ium + ADP + phosphate in the intracellular. 2-(Formamido)-N1-(5-phosphoribosyl)acetamidine cyclo-ligase (ADP-forming) (EC 6.3.3.1), encoded by B2904_orf2665.
- 2 H(+) + diphosphate(3-) + GMP(3-) + AMP <=> NH4(+) + 5'-xanthylate(2-) + ATP in the intracellular. Xanthosine-5'-phosphate:ammonia ligase (AMP-forming) (EC 6.3.4.1, 6.3.5.2), encoded by B2904_orf1151.
- H(+) + adenine + H2O <=> NH4(+) + hypoxanthine in the intracellular. Adenine aminohydrolase (EC 3.5.4.2), encoded by B2904_orf583.
- hypoxanthine + 2-deoxy-alpha-D-ribose 1-phosphate(2-) <=> phosphate + 2'-deoxyinosine in the intracellular. Deoxyinosine:orthophosphate ribosyltransferase (EC 2.4.2.1, 2.4.2.4), encoded by B2904_orf1129.
- hypoxanthine + 5-phosphoribosyl diphosphate <=> diphosphate(3-) + IMP(2-) in the intracellular. IMP:diphosphate phospho-D-ribosyltransferase (EC 2.4.2.8), encoded by B2904_orf304.
- H(+) + IMP(2-) + L-aspartate(1-) + GTP <=> 2 H(+) + GDP(2-) + N(6)-(1,2-dicarboxylatoethyl)-AMP(4-) + phosphate in the intracellular. IMP:L-aspartate ligase (GDP-forming) (EC 6.3.4.4), encoded by B2904_orf391.
- AMP + fumarate(2-) <=> N(6)-(1,2-dicarboxylatoethyl)-AMP(4-) in the intracellular. N6-(1,2-dicarboxyethyl)AMP AMP-lyase (fumarate-forming) (EC 4.3.2.2), encoded by B2904_orf100.
- H(+) + GMP(3-) + ATP <=> GDP(2-) + ADP in the intracellular. ATP:GMP phosphotransferase (EC 2.7.4.8), encoded by B2904_orf1210.
- A 3'-phosphopolynucleotide + phosphate <=> GDP(2-) + A 3'-phosphopolynucleotide in the intracellular. polyribonucleotide:phosphate guanylyltransferase (EC 2.7.7.8), encoded by B2904_orf2343.
- A 3'-phosphopolynucleotide + phosphate <=> A 3'-phosphopolynucleotide + ADP in the intracellular. polyribonucleotide:phosphate adenylyltransferase (EC 2.7.7.8), encoded by B2904_orf2343.
- ATP + A 3'-phosphopolynucleotide <=> diphosphate(3-) + A 3'-phosphopolynucleotide in the intracellular. ATP:polynucleotide adenylyltransferase (EC 2.7.7.19, 2.7.7.48, 2.7.7.6), encoded by B2904_orf2411 or B2904_orf2412 or B2904_orf358.
- A 3'-phosphopolynucleotide + GTP <=> diphosphate(3-) + A 3'-phosphopolynucleotide in the intracellular. GTP:RNA guanylyltransferase (DNA-directed) (EC 2.7.7.48, 2.7.7.6), encoded by B2904_orf2411 or B2904_orf2412 or B2904_orf358.
- ATP <=> diphosphate(3-) + 3',5'-cyclic AMP(1-) in the intracellular. ATP diphosphate-lyase (cyclizing; 3',5'-cyclic-AMP-forming) (EC 4.6.1.1), encoded by B2904_orf2484.
- diphosphate(3-) + DNA <=> dATP + DNA in the intracellular. Deoxyadenosine 5'-triphosphate:DNA deoxynucleotidyltransferase (DNA-directed) (EC 2.7.7.7), encoded by B2904_orf1052 or B2904_orf1233 or B2904_orf1891 or B2904_orf2231 or B2904_orf362.
- pyruvate + dATP <=> H(+) + dADP + phosphoenolpyruvate in the intracellular. dATP:pyruvate 2-O-phosphotransferase (EC 2.7.1.40), encoded by B2904_orf837.
- thioredoxin + ADP <=> thioredoxin disulfide + H2O + dADP in the intracellular. 2'-Deoxyadenosine 5'-diphosphate:oxidized-thioredoxin 2'-oxidoreductase (EC 1.17.4.1), encoded by B2904_orf872 or B2904_orf874.
- dADP + ADP <=> ATP + dAMP in the intracellular. ATP:dAMP phosphotransferase (EC 2.7.4.11, 2.7.4.3), encoded by B2904_orf1245.
- ATP + dADP <=> dATP + ADP in the intracellular. ATP:dADP phosphotransferase (EC 2.7.4.6), encoded by B2904_orf837.
- pyruvate + dGTP(3-) <=> H(+) + dGDP + phosphoenolpyruvate in the intracellular. dGTP:pyruvate 2-O-phosphotransferase (EC 2.7.1.40), encoded by B2904_orf837.
- H(+) + ATP + dGDP <=> dGTP(3-) + ADP in the intracellular. ATP:dGDP phosphotransferase (EC 2.7.4.6), encoded by B2904_orf837.
- diphosphate(3-) + DNA <=> dGTP(3-) + DNA in the intracellular. Deoxyguanosine 5'-triphosphate:DNA deoxynucleotidyltransferase (DNA-directed) (EC 2.7.7.7), encoded by B2904_orf1052 or B2904_orf1233 or B2904_orf1891 or B2904_orf2231 or B2904_orf362.
- H2O + dGTP(3-) <=> H(+) + triphosphate(4-) + 2'-deoxyguanosine in the intracellular. dGTP triphosphohydrolase (EC 3.1.5.1), encoded by B2904_orf2062.
- guanine + 2-deoxy-alpha-D-ribose 1-phosphate(2-) <=> 2'-deoxyguanosine + phosphate in the intracellular. Deoxyguanosine:orthophosphate ribosyltransferase (EC 2.4.2.1, 2.4.2.4), encoded by B2904_orf1129.
- adenine + 5-phosphoribosyl diphosphate <=> diphosphate(3-) + AMP in the intracellular. AMP:diphosphate phospho-D-ribosyltransferase (EC 2.4.2.7, 2.4.2.8), encoded by B2904_orf2203.
- 9H-xanthine + 5-phosphoribosyl diphosphate <=> diphosphate(3-) + 5'-xanthylate(2-) in the intracellular. XMP:pyrophosphate phosphoribosyltransferase (EC 2.4.2.22, 2.4.2.8), encoded by B2904_orf304.
- guanine + 5-phosphoribosyl diphosphate <=> diphosphate(3-) + GMP(3-) in the intracellular. GMP:diphosphate 5-phospho-alpha-D-ribosyltransferase (EC 2.4.2.22, 2.4.2.7, 2.4.2.8), encoded by B2904_orf304 or B2904_orf2203.
- H2O + GTP <=> H(+) + diphosphate(3-) + GMP(3-) in the intracellular. GTP diphosphohydrolase (diphosphate-forming) (EC 3.5.4.25, 3.6.1.19, 3.6.1.55, 3.6.1.8, 3.6.1.9), encoded by B2904_orf1269.
- H2O + ITP(3-) <=> H(+) + diphosphate(3-) + IMP(2-) in the intracellular. Inosine 5'-triphosphate pyrophosphohydrolase (EC 3.6.1.-, 3.6.1.19, 3.6.1.8), encoded by B2904_orf1269.
- H(+) + NADH(2-) + 5'-xanthylate(2-) <=> IMP(2-) + H2O + NAD(+) in the intracellular. IMP:NAD+ oxidoreductase (EC 1.1.1.205), encoded by B2904_orf986.
- IMP(2-) + H2O <=> 5-formamido-1-(5-phospho-D-ribosyl)imidazole-4-carboxamide(2-) in the intracellular. IMP 1,2-hydrolase (decyclizing) (EC 2.1.2.3, 3.5.4.10), encoded by B2904_orf2588.
- 10-formyltetrahydrofolate(2-) + 5-amino-1-(5-phospho-D-ribosyl)imidazole-4-carboxamide(2-) <=> 5-formamido-1-(5-phospho-D-ribosyl)imidazole-4-carboxamide(2-) + (6S)-5,6,7,8-tetrahydrofolate in the intracellular. 10-Formyltetrahydrofolate:5'-phosphoribosyl-5-amino-4-imidazolecarboxamide formyltransferase (EC 2.1.2.3), encoded by B2904_orf2588 or B2904_orf2222 or B2904_orf2666.
- ATP + 5-amino-1-(5-phospho-D-ribosyl)imidazole-4-carboxamide(2-) + formate <=> 5-formamido-1-(5-phospho-D-ribosyl)imidazole-4-carboxamide(2-) + ADP + phosphate in the intracellular. 5-formaminoimidazole-4-carboxamide-1-beta-D-ribofuranosyl 5'-monophosphate synthetase (EC 6.3.4.-), encoded by B2904_orf2588.
- H(+) + N(2)-formyl-N(1)-(5-phospho-D-ribosyl)glycinamide(2-) + (6S)-5,6,7,8-tetrahydrofolate <=> 10-formyltetrahydrofolate(2-) + N(1)-(5-phospho-D-ribosyl)glycinamide(1-) in the intracellular. 10-Formyltetrahydrofolate:5'-phosphoribosylglycinamide formyltransferase (EC 2.1.2.2), encoded by B2904_orf2666 or B2904_orf2222 or B2904_orf2588.
- H(+) + N(1)-(5-phospho-D-ribosyl)glycinamide(1-) + ADP + phosphate <=> glycine + ATP + 5-phosphonato-D-ribosylaminium(1-) in the intracellular. 5-Phospho-D-ribosylamine:glycine ligase (ADP-forming) (EC 6.3.4.13), encoded by B2904_orf219.
- hypoxanthine + D-ribose 5-phosphate <=> IMP(2-) + H2O in the intracellular. 5'-Inosinate phosphoribohydrolase (EC 3.2.2.12), encoded by B2904_orf304.
- H(+) + NADH(2-) + oxalurate <=> (-)-ureidoglycolate + NAD(+) in the intracellular. (S)-Ureidoglycolate:NAD+ oxidoreductase (EC 1.1.1.154), encoded by B2904_orf2667.
- H(+) + oxalurate + NADPH <=> (-)-ureidoglycolate + NADP(+) in the intracellular. (S)-Ureidoglycolate:NADP+ oxidoreductase (EC 1.1.1.154), encoded by B2904_orf2667.
- H(+) + diphosphate(3-) + 5'-xanthylate(2-) <=> XTP(3-) + H2O in the intracellular. XTP pyrophosphohydrolase (EC 3.6.1.-, 3.6.1.19), encoded by B2904_orf1269.
- dITP + H2O <=> H(+) + diphosphate(3-) + dIMP in the intracellular. 2'-Deoxyinosine-5'-triphosphate pyrophosphohydrolase (EC 3.6.1.-, 3.6.1.19), encoded by B2904_orf1269.
- diphosphate(3-) + 3',5'-cyclic GMP(1-) <=> GTP in the intracellular. GTP diphosphate-lyase (cyclizing; 3',5'-cyclic-GMP-forming) (EC 4.6.1.1, 4.6.1.2), encoded by B2904_orf2484.
- 5-phosphoribosyl diphosphate + 5-amino-4-imidazolecarboxyamide <=> diphosphate(3-) + 5-amino-1-(5-phospho-D-ribosyl)imidazole-4-carboxamide(2-) in the intracellular. 1-(5'-Phosphoribosyl)-5-amino-4-imidazolecarboxamide:pyrophosphate phosphoribosyltransferase (EC 2.4.2.7), encoded by B2904_orf2203.
- (2S)-2-[5-amino-1-(5-O-phosphonato-beta-D-ribosyl)imidazole-4-carboxamido]succinate <=> 5-amino-1-(5-phospho-D-ribosyl)imidazole-4-carboxamide(2-) + fumarate(2-) in the intracellular. 1-(5'-Phosphoribosyl)-5-amino-4-(N-succinocarboxamide)-imidazole AMP-lyase (EC 4.3.2.2), encoded by B2904_orf100.
- H(+) + GTP + ADP <=> ATP + GDP(2-) in the intracellular. ATP:GDP phosphotransferase (EC 2.7.4.6, 2.7.4.8), encoded by B2904_orf837.
- hypoxanthine + alpha-D-ribose 1-phosphate(2-) <=> inosine + phosphate in the intracellular. inosine:phosphate alpha-D-ribosyltransferase (EC 2.4.2.1, 2.4.2.15, 2.4.2.44), encoded by B2904_orf1129.
- H2O + inosine <=> hypoxanthine + beta-D-ribose in the intracellular. Inosine ribohydrolase (EC 3.2.2.1, 3.2.2.2, 3.2.2.8), encoded by B2904_orf2394.
- H2O + guanosine <=> guanine + beta-D-ribose in the intracellular. Guanosine ribohydrolase (EC 3.2.2.1, 3.2.2.2, 3.2.2.8), encoded by B2904_orf2394.
- H2O + adenosine <=> adenine + beta-D-ribose in the intracellular. Adenosine ribohydrolase (EC 3.2.2.1, 3.2.2.7, 3.2.2.8), encoded by B2904_orf2394 or B2904_orf1129.
- adenosine + phosphate <=> adenine + alpha-D-ribose 1-phosphate(2-) in the intracellular. Adenosine:phosphate alpha-D-ribosyltransferase (EC 2.4.2.1, 2.4.2.28), encoded by B2904_orf1129 or B2904_orf2394.
- adenine + 2-deoxy-alpha-D-ribose 1-phosphate(2-) <=> 2'-deoxyadenosine + phosphate in the intracellular. Deoxyadenosine:orthophosphate ribosyltransferase (EC 2.4.2.1, 2.4.2.4), encoded by B2904_orf1129.
- alpha-D-ribose 1-phosphate(2-) <=> D-ribose 5-phosphate in the intracellular. D-Ribose 1,5-phosphomutase (EC 5.4.2.2, 5.4.2.7), encoded by B2904_orf2318 or B2904_orf2626.
- H(+) + AMP + 5-phosphoribosyl diphosphate <=> ATP + D-ribose 5-phosphate in the intracellular. ATP:D-ribose-5-phosphate diphosphotransferase (EC 2.7.6.1), encoded by B2904_orf1928.
- 9H-xanthine + alpha-D-ribose 1-phosphate(2-) <=> xanthosine + phosphate in the intracellular. Xanthosine:orthophosphate ribosyltransferase (EC 2.4.2.-, 2.4.2.1), encoded by B2904_orf1129.
- guanine + alpha-D-ribose 1-phosphate(2-) <=> guanosine + phosphate in the intracellular. guanosine:phosphate alpha-D-ribosyltransferase (EC 2.4.2.1, 2.4.2.15), encoded by B2904_orf1129.
- 2 H(+) + carbamoyl phosphate(2-) + ADP <=> CO(2) + NH4(+) + ATP in the intracellular. ATP:carbamate phosphotransferase (EC 2.7.2.2), encoded by B2904_orf2100.
- H(+) + (2S)-2-[5-amino-1-(5-O-phosphonato-beta-D-ribosyl)imidazole-4-carboxamido]succinate + ADP + phosphate <=> ATP + L-aspartate(1-) + 5-amino-1-(5-phosphonato-D-ribosyl)imidazole-4-carboxylate in the intracellular. 1-(5-Phosphoribosyl)-5-amino-4-carboxyimidazole:L-aspartate ligase (ADP-forming) (EC 6.3.2.6), encoded by B2904_orf208.
- 5-amino-1-(5-phosphonato-D-ribosyl)imidazole-4-carboxylate <=> 5-carboxylatoamino-1-(5-O-phosphonato-D-ribosyl)imidazole(3-) in the intracellular. 5-carboxyamino-1-(5-phospho-D-ribosyl)imidazole carboxymutase (EC 5.4.99.18), encoded by B2904_orf193.
- AMP + ATP <=> 2 ADP in the intracellular. ATP:AMP phosphotransferase (EC 2.7.4.3), encoded by B2904_orf1245.
- H2O + 2',3'-cyclic GMP <=> H(+) + 3'-GMP in the intracellular. 2',3'-Cyclic GMP 3'-nucleotidohydrolase (EC 3.1.4.16), encoded by B2904_orf1806.
- H2O + 2',3'-cyclic AMP <=> H(+) + 3'-AMP in the intracellular. 2',3'-Cyclic AMP 3'-nucleotidohydrolase (EC 3.1.4.16), encoded by B2904_orf1806.
- H2O + ATP <=> H(+) + ADP + phosphate in the intracellular. ATP phosphohydrolase (EC 3.6.3.6), encoded by B2904_orf309 or B2904_orf311 or B2904_orf312 or B2904_orf313 or B2904_orf314 or B2904_orf315.
- ATP + ADP <=> ATP + ADP in the intracellular. ATP:ADP phosphatransferase (EC 2.4.2.12, 2.7.4.6, 3.6.4.10), encoded by B2904_orf837.